# Metabolic pathways - Geobacillus sp. Y4.1MC1 (part 3 of 8)
KEGG pathway gmc01100
Organism: Geobacillus sp. Y4.1MC1 (Prokaryotes > Bacteria > Bacilli > Geobacillus)
Projected from a reference pathway through KEGG orthologs, so not all of it need apply to this organism.
Only part of this genome's gene assignments is listed here.

## PreQ1 biosynthesis, GTP => 7-Aminomethyl-7-deazaguanine (module M00988, complete in this genome)
Step 8: 7-Cyano-7-carbaguanine <=> 7-Aminomethyl-7-carbaguanine. 7-Aminomethyl-7-carbaguanine + 2 NADP+ <=> 7-Cyano-7-carbaguanine + 2 NADPH + 2 H+ (R07605, EC 1.7.1.13). Catalysed by 7-cyano-7-deazaguanine reductase: GY4MC1_2892.

## Shikimate pathway, phosphoenolpyruvate + erythrose-4P => chorismate (module M00022, complete in this genome)
Step 1: Phosphoenolpyruvate + D-Erythrose 4-phosphate <=> 2-Dehydro-3-deoxy-D-arabino-heptonate 7-phosphate. Phosphoenolpyruvate + D-Erythrose 4-phosphate + H2O <=> 2-Dehydro-3-deoxy-D-arabino-heptonate 7-phosphate + Orthophosphate (R01826, EC 2.5.1.54). Catalysed by 3-deoxy-7-phosphoheptulonate synthase / chorismate mutase: GY4MC1_0782.
Step 2: 2-Dehydro-3-deoxy-D-arabino-heptonate 7-phosphate <=> 3-Dehydroquinate. 2-Dehydro-3-deoxy-D-arabino-heptonate 7-phosphate <=> 3-Dehydroquinate + Orthophosphate (R03083, EC 4.2.3.4). Catalysed by 3-dehydroquinate synthase: GY4MC1_1354.
Step 3: 3-Dehydroquinate <=> 3-Dehydroshikimate. 3-Dehydroquinate <=> 3-Dehydroshikimate + H2O (R03084, EC 4.2.1.10). Catalysed by 3-dehydroquinate dehydratase II: GY4MC1_1157.
Step 4: 3-Dehydroshikimate <=> Shikimate. Shikimate + NADP+ <=> 3-Dehydroshikimate + NADPH + H+ (R02413, EC 1.1.1.25). Catalysed by shikimate dehydrogenase: GY4MC1_1041.
Step 5: Shikimate <=> Shikimate 3-phosphate. ATP + Shikimate <=> ADP + Shikimate 3-phosphate (R02412, EC 2.7.1.71). Catalysed by shikimate kinase: GY4MC1_1454.
Step 6: Shikimate 3-phosphate <=> 5-O-(1-Carboxyvinyl)-3-phosphoshikimate. Phosphoenolpyruvate + Shikimate 3-phosphate <=> Orthophosphate + 5-O-(1-Carboxyvinyl)-3-phosphoshikimate (R03460, EC 2.5.1.19). Catalysed by 3-phosphoshikimate 1-carboxyvinyltransferase: GY4MC1_1364.
Step 7: 5-O-(1-Carboxyvinyl)-3-phosphoshikimate <=> Chorismate. 5-O-(1-Carboxyvinyl)-3-phosphoshikimate <=> Chorismate + Orthophosphate (R01714, EC 4.2.3.5). Catalysed by chorismate synthase: GY4MC1_1353.

## Citrate cycle, first carbon oxidation, oxaloacetate => 2-oxoglutarate (module M00010, complete in this genome)
Step 1: Oxaloacetate + Acetyl-CoA <=> Citrate. Citrate + CoA <=> Acetyl-CoA + H2O + Oxaloacetate (R00351, EC 2.3.3.1, 2.3.3.5). Catalysed by citrate synthase: GY4MC1_0833.
Step 2: Citrate <=> Isocitrate. Citrate <=> cis-Aconitate + H2O (R01325, EC 4.2.1.3). Catalysed by aconitate hydratase: GY4MC1_2508. Then: Isocitrate <=> cis-Aconitate + H2O (R01900, EC 4.2.1.3). Catalysed by aconitate hydratase: GY4MC1_2508. Alternatively: Citrate <=> Isocitrate (R01324, EC 4.2.1.3). Catalysed by aconitate hydratase: GY4MC1_2508.
Step 3: Isocitrate <=> 2-Oxoglutarate. Isocitrate + NADP+ <=> Oxalosuccinate + NADPH + H+ (R01899, EC 1.1.1.42). Catalysed by isocitrate dehydrogenase: GY4MC1_0834. Then: Oxalosuccinate <=> 2-Oxoglutarate + CO2 (R00268, EC 1.1.1.42). Catalysed by isocitrate dehydrogenase: GY4MC1_0834. Alternatively: Isocitrate + NADP+ <=> 2-Oxoglutarate + CO2 + NADPH + H+ (R00267, EC 1.1.1.42). Catalysed by isocitrate dehydrogenase: GY4MC1_0834.

## UDP-MurNAc biosynthesis, Fru-6P => UDP-MurNAc (module M00995, complete in this genome)
Step 1: D-Fructose 6-phosphate <=> D-Glucosamine 6-phosphate. L-Glutamine + D-Fructose 6-phosphate <=> L-Glutamate + D-Glucosamine 6-phosphate (R00768, EC 2.6.1.16). Catalysed by glutamine---fructose-6-phosphate transaminase (isomerizing): GY4MC1_0158.
Step 2: D-Glucosamine 6-phosphate <=> alpha-D-Glucosamine 1-phosphate. alpha-D-Glucosamine 1-phosphate <=> D-Glucosamine 6-phosphate (R02060, EC 5.4.2.10). Catalysed by phosphoglucosamine mutase: GY4MC1_0157.
Step 3: alpha-D-Glucosamine 1-phosphate <=> N-Acetyl-alpha-D-glucosamine 1-phosphate. Acetyl-CoA + alpha-D-Glucosamine 1-phosphate <=> CoA + N-Acetyl-alpha-D-glucosamine 1-phosphate (R05332, EC 2.3.1.157). Catalysed by bifunctional UDP-N-acetylglucosamine pyrophosphorylase / glucosamine-1-phosphate N-acetyltransferase: GY4MC1_0046.
Step 4: N-Acetyl-alpha-D-glucosamine 1-phosphate <=> UDP-N-acetyl-alpha-D-glucosamine. UTP + N-Acetyl-alpha-D-glucosamine 1-phosphate <=> Diphosphate + UDP-N-acetyl-alpha-D-glucosamine (R00416, EC 2.7.7.23). Catalysed by bifunctional UDP-N-acetylglucosamine pyrophosphorylase / glucosamine-1-phosphate N-acetyltransferase: GY4MC1_0046.
Step 5: UDP-N-acetyl-alpha-D-glucosamine <=> UDP-N-acetyl-3-(1-carboxyvinyl)-D-glucosamine. Phosphoenolpyruvate + UDP-N-acetyl-alpha-D-glucosamine <=> UDP-N-acetyl-3-(1-carboxyvinyl)-D-glucosamine + Orthophosphate (R00660, EC 2.5.1.7). Catalysed by UDP-N-acetylglucosamine 1-carboxyvinyltransferase: GY4MC1_3679, GY4MC1_3727.
Step 6: UDP-N-acetyl-3-(1-carboxyvinyl)-D-glucosamine <=> UDP-N-acetylmuramate. UDP-N-acetylmuramate + NAD+ <=> UDP-N-acetyl-3-(1-carboxyvinyl)-D-glucosamine + NADH + H+ (R03191, EC 1.3.1.98). Catalysed by UDP-N-acetylmuramate dehydrogenase: GY4MC1_2776, GY4MC1_2947. Alternatively: UDP-N-acetylmuramate + NADP+ <=> UDP-N-acetyl-3-(1-carboxyvinyl)-D-glucosamine + NADPH + H+ (R03192, EC 1.3.1.98). Catalysed by UDP-N-acetylmuramate dehydrogenase: GY4MC1_2776, GY4MC1_2947.

## Pyrimidine degradation, uracil => beta-alanine, thymine => 3-aminoisobutanoate (module M00046, complete in this genome)
Step 1: Uracil <=> 5,6-Dihydrouracil. 5,6-Dihydrouracil + NAD+ <=> Uracil + NADH + H+ (R00977, EC 1.3.1.1). Catalysed by dihydropyrimidine dehydrogenase (NAD+) subunit PreT: GY4MC1_2334, GY4MC1_2476; dihydropyrimidine dehydrogenase (NAD+) subunit PreA: GY4MC1_2335, GY4MC1_2475.
Step 2: 5,6-Dihydrouracil <=> 3-Ureidopropionate. 5,6-Dihydrouracil + H2O <=> 3-Ureidopropionate (R02269, EC 3.5.2.2). Catalysed by dihydropyrimidinase: GY4MC1_2474.
Step 3: 3-Ureidopropionate <=> beta-Alanine. 3-Ureidopropionate + H2O <=> beta-Alanine + CO2 + Ammonia (R00905, EC 3.5.1.6). Catalysed by beta-ureidopropionase: GY4MC1_2477; beta-ureidopropionase / N-carbamoyl-L-amino-acid hydrolase: GY4MC1_0205, GY4MC1_1895.
Step 4: New starting compound: Thymine <=> (R)-5,6-Dihydrothymine. (R)-5,6-Dihydrothymine + NAD+ <=> Thymine + NADH + H+ (R11026, EC 1.3.1.1). Catalysed by dihydropyrimidine dehydrogenase (NAD+) subunit PreT: GY4MC1_2334, GY4MC1_2476; dihydropyrimidine dehydrogenase (NAD+) subunit PreA: GY4MC1_2335, GY4MC1_2475.
Step 5: (R)-5,6-Dihydrothymine <=> (R)-3-Ureidoisobutyrate. (R)-5,6-Dihydrothymine + H2O <=> (R)-3-Ureidoisobutyrate (R03055, EC 3.5.2.2). Catalysed by dihydropyrimidinase: GY4MC1_2474.
Step 6: (R)-3-Ureidoisobutyrate <=> (R)-3-Amino-2-methylpropanoate. (R)-3-Ureidoisobutyrate + H2O <=> (R)-3-Amino-2-methylpropanoate + CO2 + Ammonia (R04666, EC 3.5.1.6). Catalysed by beta-ureidopropionase: GY4MC1_2477; beta-ureidopropionase / N-carbamoyl-L-amino-acid hydrolase: GY4MC1_0205, GY4MC1_1895.

## Glyoxylate cycle (module M00012, complete in this genome)
Step 1: Acetyl-CoA + Oxaloacetate <=> Citrate. Reaction R00351 (GY4MC1_0833), as in step 1 of module M00010.
Step 2: Citrate <=> cis-Aconitate. Reaction R01325 (GY4MC1_2508), as in step 2 of module M00010.
Step 3: cis-Aconitate <=> Isocitrate. Reaction R01900 (GY4MC1_2508), as in step 2 of module M00010.
Step 4: Isocitrate <=> Glyoxylate. Isocitrate <=> Succinate + Glyoxylate (R00479, EC 4.1.3.1). Catalysed by isocitrate/methylisocitrate lyase: GY4MC1_3133.
Step 5: Acetyl-CoA + Glyoxylate <=> (S)-Malate. (S)-Malate + CoA <=> Acetyl-CoA + H2O + Glyoxylate (R00472, EC 2.3.3.9). Catalysed by malate synthase: GY4MC1_1628.
Step 6: (S)-Malate <=> Oxaloacetate. Reaction R00342 (GY4MC1_0835), as in step 7 of module M00011.

## Ornithine biosynthesis, glutamate => ornithine (module M00028, complete in this genome)
Step 1: L-Glutamate <=> N-Acetyl-L-glutamate. Acetyl-CoA + L-Glutamate <=> CoA + N-Acetyl-L-glutamate (R00259, EC 2.3.1.1). Catalysed by glutamate N-acetyltransferase / amino-acid N-acetyltransferase: GY4MC1_3058.
Step 2: N-Acetyl-L-glutamate <=> N-Acetyl-L-glutamate 5-phosphate. ATP + N-Acetyl-L-glutamate <=> ADP + N-Acetyl-L-glutamate 5-phosphate (R02649, EC 2.7.2.8). Catalysed by acetylglutamate kinase: GY4MC1_3057.
Step 3: N-Acetyl-L-glutamate 5-phosphate <=> N-Acetyl-L-glutamate 5-semialdehyde. N-Acetyl-L-glutamate 5-semialdehyde + Orthophosphate + NADP+ <=> N-Acetyl-L-glutamate 5-phosphate + NADPH + H+ (R03443, EC 1.2.1.38). Catalysed by N-acetyl-gamma-glutamyl-phosphate reductase: GY4MC1_3059.
Step 4: N-Acetyl-L-glutamate 5-semialdehyde <=> N-Acetylornithine. N-Acetylornithine + 2-Oxoglutarate <=> N-Acetyl-L-glutamate 5-semialdehyde + L-Glutamate (R02283, EC 2.6.1.11). Catalysed by acetylornithine/N-succinyldiaminopimelate aminotransferase: GY4MC1_3056.
Step 5: N-Acetylornithine <=> L-Ornithine. N-Acetylornithine + L-Glutamate <=> L-Ornithine + N-Acetyl-L-glutamate (R02282, EC 2.3.1.35). Catalysed by glutamate N-acetyltransferase / amino-acid N-acetyltransferase: GY4MC1_3058.

## Guanine ribonucleotide biosynthesis, IMP => GDP,GTP (module M00050, complete in this genome)
Step 1: IMP <=> Xanthosine 5'-phosphate. IMP + NAD+ + H2O <=> Xanthosine 5'-phosphate + NADH + H+ (R01130, EC 1.1.1.205). Catalysed by IMP dehydrogenase: GY4MC1_0009.
Step 2: Xanthosine 5'-phosphate <=> GMP. ATP + Xanthosine 5'-phosphate + Ammonia <=> AMP + Diphosphate + GMP (R01230, EC 6.3.5.2). Catalysed by GMP synthase (glutamine-hydrolysing): GY4MC1_3553. Alternatively: ATP + Xanthosine 5'-phosphate + L-Glutamine + H2O <=> AMP + Diphosphate + GMP + L-Glutamate (R01231, EC 6.3.5.2). Catalysed by GMP synthase (glutamine-hydrolysing): GY4MC1_3553.
Step 3: GMP <=> GDP. ATP + GMP <=> ADP + GDP (R00332, EC 2.7.4.8). Catalysed by guanylate kinase: GY4MC1_2741.
Step 4: GDP <=> GTP. ATP + GDP <=> ADP + GTP (R00330, EC 2.7.4.6). Catalysed by nucleoside-diphosphate kinase: GY4MC1_1351.

## Pyrimidine ribonucleotide biosynthesis, UMP => UDP/UTP,CDP/CTP (module M00052, complete in this genome)
Step 1: UMP <=> UDP. ATP + UMP <=> ADP + UDP (R00158, EC 2.7.4.22). Catalysed by uridylate kinase: GY4MC1_2656.
Step 2: UDP <=> UTP. ATP + UDP <=> ADP + UTP (R00156, EC 2.7.4.6). Catalysed by nucleoside-diphosphate kinase: GY4MC1_1351.
Step 3: UTP <=> CTP. ATP + UTP + Ammonia <=> ADP + Orthophosphate + CTP (R00571, EC 6.3.4.2). Catalysed by CTP synthase: GY4MC1_3732. Alternatively: ATP + UTP + L-Glutamine + H2O <=> ADP + Orthophosphate + CTP + L-Glutamate (R00573, EC 6.3.4.2). Catalysed by CTP synthase: GY4MC1_3732.
Step 4: CTP <=> CDP. ATP + CDP <=> ADP + CTP (R00570, EC 2.7.4.6). Catalysed by nucleoside-diphosphate kinase: GY4MC1_1351.

## NAD biosynthesis, aspartate => quinolinate => NAD (module M00115, complete in this genome)
Step 1: L-Aspartate <=> Iminoaspartate. L-Aspartate + Oxygen <=> Iminoaspartate + Hydrogen peroxide (R00481, EC 1.4.3.16). Catalysed by L-aspartate oxidase: GY4MC1_0969.
Step 2: Iminoaspartate <=> Quinolinate. Quinolinate + 2 H2O + Orthophosphate <=> Iminoaspartate + Glycerone phosphate (R04292, EC 2.5.1.72). Catalysed by quinolinate synthase: GY4MC1_0971.
Step 3: Quinolinate <=> Nicotinate D-ribonucleotide. Nicotinate D-ribonucleotide + Diphosphate + CO2 <=> Quinolinate + 5-Phospho-alpha-D-ribose 1-diphosphate (R03348, EC 2.4.2.19). Catalysed by nicotinate-nucleotide pyrophosphorylase (carboxylating): GY4MC1_0970.
Step 4: Nicotinate D-ribonucleotide <=> Deamino-NAD+. ATP + Nicotinate D-ribonucleotide <=> Diphosphate + Deamino-NAD+ (R03005, EC 2.7.7.18). Catalysed by nicotinate-nucleotide adenylyltransferase: GY4MC1_1043.
Step 5: Deamino-NAD+ <=> NAD+. ATP + Deamino-NAD+ + Ammonia <=> AMP + Diphosphate + NAD+ (R00189, EC 6.3.1.5). Catalysed by NAD+ synthase: GY4MC1_0974.

## Pantothenate biosynthesis, valine/L-aspartate => pantothenate (module M00119, complete in this genome)
Step 1: L-Valine <=> 3-Methyl-2-oxobutanoic acid. Reaction R01214 (GY4MC1_0908), as in step 5 of module M00019.
Step 2: 3-Methyl-2-oxobutanoic acid <=> 2-Dehydropantoate. 5,10-Methylenetetrahydrofolate + 3-Methyl-2-oxobutanoic acid + H2O <=> Tetrahydrofolate + 2-Dehydropantoate (R01226, EC 2.1.2.11). Catalysed by 3-methyl-2-oxobutanoate hydroxymethyltransferase: GY4MC1_1382.
Step 3: 2-Dehydropantoate <=> (R)-Pantoate. (R)-Pantoate + NADP+ <=> 2-Dehydropantoate + NADPH + H+ (R02472, EC 1.1.1.169). Catalysed by 2-dehydropantoate 2-reductase: GY4MC1_2788, GY4MC1_3197.
Step 4: New starting compound: L-Aspartate <=> beta-Alanine. L-Aspartate <=> beta-Alanine + CO2 (R00489, EC 4.1.1.11). Catalysed by aspartate 1-decarboxylase: GY4MC1_1384.
Step 5: (R)-Pantoate + beta-Alanine <=> Pantothenate. ATP + (R)-Pantoate + beta-Alanine <=> AMP + Diphosphate + Pantothenate (R02473, EC 6.3.2.1). Catalysed by pantoate--beta-alanine ligase: GY4MC1_1383.

## Pentose phosphate pathway, non-oxidative phase, fructose-6P => ribose-5P (module M00007, complete in this genome)
Step 1: D-Fructose 6-phosphate + D-Glyceraldehyde 3-phosphate <=> D-Erythrose 4-phosphate + D-Xylulose 5-phosphate (R01067, EC 2.2.1.1). Catalysed by transketolase: GY4MC1_2523.
Step 2: D-Erythrose 4-phosphate + D-Fructose 6-phosphate <=> Sedoheptulose 7-phosphate + D-Glyceraldehyde 3-phosphate. Sedoheptulose 7-phosphate + D-Glyceraldehyde 3-phosphate <=> D-Erythrose 4-phosphate + D-Fructose 6-phosphate (R08575, EC 2.2.1.2). Catalysed by transaldolase: GY4MC1_3728.
Step 3: Sedoheptulose 7-phosphate + D-Glyceraldehyde 3-phosphate <=> D-Ribose 5-phosphate + D-Xylulose 5-phosphate (R01641, EC 2.2.1.1). Catalysed by transketolase: GY4MC1_2523.
Step 4: D-Xylulose 5-phosphate <=> D-Ribulose 5-phosphate. D-Ribulose 5-phosphate <=> D-Xylulose 5-phosphate (R01529, EC 5.1.3.1). Catalysed by ribulose-phosphate 3-epimerase: GY4MC1_2730.
Step 5: D-Ribulose 5-phosphate <=> D-Ribose 5-phosphate. D-Ribose 5-phosphate <=> D-Ribulose 5-phosphate (R01056, EC 5.3.1.6). Catalysed by ribose 5-phosphate isomerase B: GY4MC1_2542, GY4MC1_3710.

## Coenzyme A biosynthesis, pantothenate => CoA (module M00120, complete in this genome)
Step 1: Pantothenate <=> D-4'-Phosphopantothenate. ATP + Pantothenate <=> ADP + D-4'-Phosphopantothenate (R03018, EC 2.7.1.33). Catalysed by type III pantothenate kinase: GY4MC1_0067.
Step 2: D-4'-Phosphopantothenate <=> (R)-4'-Phosphopantothenoyl-L-cysteine. CTP + D-4'-Phosphopantothenate + L-Cysteine <=> CMP + Diphosphate + (R)-4'-Phosphopantothenoyl-L-cysteine (R04231, EC 6.3.2.5). Catalysed by phosphopantothenoylcysteine decarboxylase / phosphopantothenate---cysteine ligase: GY4MC1_2739.
Step 3: (R)-4'-Phosphopantothenoyl-L-cysteine <=> Pantetheine 4'-phosphate. (R)-4'-Phosphopantothenoyl-L-cysteine <=> Pantetheine 4'-phosphate + CO2 (R03269, EC 4.1.1.36). Catalysed by phosphopantothenoylcysteine decarboxylase / phosphopantothenate---cysteine ligase: GY4MC1_2739.
Step 4: Pantetheine 4'-phosphate <=> Dephospho-CoA. ATP + Pantetheine 4'-phosphate <=> Diphosphate + Dephospho-CoA (R03035, EC 2.7.7.3). Catalysed by pantetheine-phosphate adenylyltransferase: GY4MC1_2797.
Step 5: Dephospho-CoA <=> CoA. ATP + Dephospho-CoA <=> ADP + CoA (R00130, EC 2.7.1.24). Catalysed by dephospho-CoA kinase: GY4MC1_0840.

## Biotin biosynthesis, pimeloyl-ACP/CoA => biotin (module M00123, complete in this genome)
Step 1: Pimeloyl-[acyl-carrier protein] <=> 8-Amino-7-oxononanoate. Pimeloyl-[acyl-carrier protein] + L-Alanine <=> 8-Amino-7-oxononanoate + Acyl-carrier protein + CO2 (R10124, EC 2.3.1.47). Catalysed by 8-amino-7-oxononanoate synthase: GY4MC1_1428.
Step 2: New starting compound: Pimeloyl-CoA <=> 8-Amino-7-oxononanoate. Pimeloyl-CoA + L-Alanine <=> 8-Amino-7-oxononanoate + CoA + CO2 (R03210, EC 2.3.1.47). Catalysed by 8-amino-7-oxononanoate synthase: GY4MC1_1428.
Step 3: 8-Amino-7-oxononanoate <=> 7,8-Diaminononanoate. S-Adenosyl-L-methionine + 8-Amino-7-oxononanoate <=> S-Adenosyl-4-methylthio-2-oxobutanoate + 7,8-Diaminononanoate (R03231, EC 2.6.1.62). Catalysed by adenosylmethionine---8-amino-7-oxononanoate aminotransferase: GY4MC1_0484.
Step 4: 7,8-Diaminononanoate <=> Dethiobiotin. ATP + 7,8-Diaminononanoate + CO2 <=> ADP + Orthophosphate + Dethiobiotin (R03182, EC 6.3.3.3). Catalysed by dethiobiotin synthetase: GY4MC1_0483.
Step 5: Dethiobiotin <=> Biotin. Dethiobiotin + Sulfur donor + 2 S-Adenosyl-L-methionine + 2 e- + 2 H+ <=> Biotin + 2 L-Methionine + 2 5'-Deoxyadenosine (R01078, EC 2.8.1.6). Catalysed by biotin synthase: GY4MC1_1665.

## Molybdenum cofactor biosynthesis, GTP => molybdenum cofactor (module M00880, complete in this genome)
Step 1: GTP <=> (8S)-3',8-Cyclo-7,8-dihydroguanosine 5'-triphosphate. GTP + S-Adenosyl-L-methionine + Reduced acceptor <=> (8S)-3',8-Cyclo-7,8-dihydroguanosine 5'-triphosphate + 5'-Deoxyadenosine + L-Methionine + Acceptor (R09394, EC 4.1.99.22). Catalysed by GTP 3',8-cyclase: GY4MC1_3066.
Step 2: (8S)-3',8-Cyclo-7,8-dihydroguanosine 5'-triphosphate <=> Precursor Z. (8S)-3',8-Cyclo-7,8-dihydroguanosine 5'-triphosphate + H2O <=> Precursor Z + Diphosphate (R11372, EC 4.6.1.17). Catalysed by cyclic pyranopterin monophosphate synthase: GY4MC1_3577.
Step 3: Precursor Z <=> Molybdopterin. Precursor Z + 2 Thiocarboxy-[sulfur-carrier protein] <=> Molybdopterin + 2 Sulfur-carrier protein (R09395, EC 2.8.1.12). Catalysed by molybdopterin synthase catalytic subunit: GY4MC1_3062.
Step 4: Molybdopterin <=> Adenylated molybdopterin. ATP + Molybdopterin <=> Diphosphate + Adenylated molybdopterin (R09726, EC 2.7.7.75). Catalysed by molybdopterin adenylyltransferase: GY4MC1_0809.
Step 5: Adenylated molybdopterin <=> Molybdoenzyme molybdenum cofactor. Adenylated molybdopterin + Molybdate <=> Molybdoenzyme molybdenum cofactor + AMP + H2O (R09735, EC 2.10.1.1). Catalysed by molybdopterin molybdotransferase: GY4MC1_3064.

## Adenine ribonucleotide biosynthesis, IMP => ADP,ATP (module M00049, complete in this genome)
Step 1: IMP <=> N6-(1,2-Dicarboxyethyl)-AMP. GTP + IMP + L-Aspartate <=> GDP + Orthophosphate + N6-(1,2-Dicarboxyethyl)-AMP (R01135, EC 6.3.4.4). Catalysed by adenylosuccinate synthase: GY4MC1_3817.
Step 2: N6-(1,2-Dicarboxyethyl)-AMP <=> AMP. N6-(1,2-Dicarboxyethyl)-AMP <=> Fumarate + AMP (R01083, EC 4.3.2.2). Catalysed by adenylosuccinate lyase: GY4MC1_3541.
Step 3: AMP <=> ADP. ATP + AMP <=> 2 ADP (R00127, EC 2.7.4.3). Catalysed by adenylate kinase: GY4MC1_0131.
Step 4: ADP <=> ATP. ATP + NDP <=> ADP + Nucleoside triphosphate (R00331, EC 2.7.4.6). Catalysed by nucleoside-diphosphate kinase: GY4MC1_1351.

## Polyamine biosynthesis, arginine => agmatine => putrescine => spermidine (module M00133, complete in this genome)
Step 1: L-Arginine <=> Agmatine. L-Arginine <=> Agmatine + CO2 (R00566, EC 4.1.1.19). Catalysed by arginine decarboxylase: GY4MC1_2833.
Step 2: Agmatine <=> Putrescine. Agmatine + H2O <=> Putrescine + Urea (R01157, EC 3.5.3.11). Catalysed by agmatinase: GY4MC1_2208, GY4MC1_3745.
Step 3: New starting compound: S-Adenosyl-L-methionine <=> S-Adenosylmethioninamine. Reaction R00178 (GY4MC1_0842), as in step 2 of module M00034.
Step 4: S-Adenosylmethioninamine + Putrescine <=> Spermidine. Reaction R01920 (GY4MC1_1961, GY4MC1_3746), as in step 3 of module M00034.

## C1-unit interconversion, prokaryotes (module M00140, complete in this genome)
Step 1: Tetrahydrofolate <=> 5,10-Methylenetetrahydrofolate. 5,10-Methylenetetrahydrofolate + Glycine + H2O <=> Tetrahydrofolate + L-Serine (R00945, EC 2.1.2.1). Catalysed by glycine hydroxymethyltransferase: GY4MC1_3708.
Step 2: 5,10-Methylenetetrahydrofolate <=> 5,10-Methenyltetrahydrofolate. 5,10-Methylenetetrahydrofolate + NADP+ <=> 5,10-Methenyltetrahydrofolate + NADPH (R01220, EC 1.5.1.5). Catalysed by methylenetetrahydrofolate dehydrogenase (NADP+) / methenyltetrahydrofolate cyclohydrolase: GY4MC1_1173.
Step 3: 5,10-Methenyltetrahydrofolate <=> 10-Formyltetrahydrofolate. 5,10-Methenyltetrahydrofolate + H2O <=> 10-Formyltetrahydrofolate + H+ (R01655, EC 3.5.4.9). Catalysed by methylenetetrahydrofolate dehydrogenase (NADP+) / methenyltetrahydrofolate cyclohydrolase: GY4MC1_1173.
Step 4: 10-Formyltetrahydrofolate <=> Tetrahydrofolate. Tetrahydrofolate + Formate + ATP <=> ADP + Orthophosphate + 10-Formyltetrahydrofolate (R00943, EC 6.3.4.3). Catalysed by formate--tetrahydrofolate ligase: GY4MC1_2066.

## Formaldehyde assimilation, ribulose monophosphate pathway (module M00345, complete in this genome)
Step 1: D-Ribulose 5-phosphate + Formaldehyde <=> D-arabino-Hex-3-ulose 6-phosphate (R05338, EC 4.1.2.43). Catalysed by 3-hexulose-6-phosphate synthase: GY4MC1_3093.
Step 2: D-arabino-Hex-3-ulose 6-phosphate <=> D-Fructose 6-phosphate (R05339, EC 5.3.1.27). Catalysed by 6-phospho-3-hexuloisomerase: GY4MC1_3094.
Step 3: D-Fructose 6-phosphate <=> D-Fructose 1,6-bisphosphate. Reaction R00756 (GY4MC1_0828), as in step 3 of module M00001.
Step 4: D-Fructose 1,6-bisphosphate <=> D-Glyceraldehyde 3-phosphate. Reaction R01068 (GY4MC1_2169, GY4MC1_2538, GY4MC1_3729), as in step 4 of module M00001.

## Glycine cleavage system (module M00621, complete in this genome)
Step 1: Glycine + Lipoylprotein <=> [Protein]-S8-aminomethyldihydrolipoyllysine + CO2 (R03425, EC 1.4.4.2). Catalysed by glycine cleavage system P protein (glycine dehydrogenase) subunit 1: GY4MC1_1141; glycine cleavage system P protein (glycine dehydrogenase) subunit 2: GY4MC1_1142.
Step 2: [Protein]-S8-aminomethyldihydrolipoyllysine + Tetrahydrofolate <=> Dihydrolipoylprotein + 5,10-Methylenetetrahydrofolate + Ammonia (R04125, EC 2.1.2.10). Catalysed by glycine cleavage system T protein (aminomethyltransferase): GY4MC1_1140.
Step 3: Dihydrolipoylprotein <=> Lipoylprotein. Dihydrolipoylprotein + NAD+ <=> Lipoylprotein + NADH + H+ (R03815, EC 1.8.1.4). Catalysed by dihydrolipoyl dehydrogenase: GY4MC1_1198, GY4MC1_1506, GY4MC1_2838.
Step 4: From the substrate of step 2: Glycine + Tetrahydrofolate <=> Ammonia + 5,10-Methylenetetrahydrofolate. Glycine + Tetrahydrofolate + NAD+ <=> 5,10-Methylenetetrahydrofolate + Ammonia + CO2 + NADH + H+ (R01221, EC 1.4.1.27). Catalysed by glycine cleavage system P protein (glycine dehydrogenase) subunit 1: GY4MC1_1141; glycine cleavage system P protein (glycine dehydrogenase) subunit 2: GY4MC1_1142; dihydrolipoyl dehydrogenase: GY4MC1_1198, GY4MC1_1506, GY4MC1_2838; glycine cleavage system T protein (aminomethyltransferase): GY4MC1_1140; glycine cleavage system H protein: GY4MC1_0498.

## Galactose degradation, Leloir pathway, galactose => alpha-D-glucose-1P (module M00632, complete in this genome)
Step 1: D-Galactose <=> alpha-D-Galactose (R10619, EC 5.1.3.3). Catalysed by aldose 1-epimerase: GY4MC1_2188.
Step 2: alpha-D-Galactose <=> alpha-D-Galactose 1-phosphate. ATP + alpha-D-Galactose <=> ADP + alpha-D-Galactose 1-phosphate (R01092, EC 2.7.1.6). Catalysed by galactokinase: GY4MC1_1410.
Step 3: alpha-D-Galactose 1-phosphate + UDP-glucose <=> UDP-alpha-D-galactose + D-Glucose 1-phosphate. UDP-glucose + alpha-D-Galactose 1-phosphate <=> D-Glucose 1-phosphate + UDP-alpha-D-galactose (R00955, EC 2.7.7.12). Catalysed by UDPglucose--hexose-1-phosphate uridylyltransferase: GY4MC1_1412.
Step 4: UDP-alpha-D-galactose <=> UDP-glucose. UDP-glucose <=> UDP-alpha-D-galactose (R00291, EC 5.1.3.2). Catalysed by UDP-glucose 4-epimerase: GY4MC1_1411.

## Leucine biosynthesis, 2-oxoisovalerate => 2-oxoisocaproate (module M00432, complete in this genome)
Step 1: 3-Methyl-2-oxobutanoic acid + Acetyl-CoA <=> alpha-Isopropylmalate. alpha-Isopropylmalate + CoA <=> Acetyl-CoA + 3-Methyl-2-oxobutanoic acid + H2O (R01213, EC 2.3.3.13). Catalysed by 2-isopropylmalate synthase: GY4MC1_0912.
Step 2: alpha-Isopropylmalate => (2R,3S)-3-Isopropylmalate. alpha-Isopropylmalate <=> 2-Isopropylmaleate + H2O (R03968, EC 4.2.1.33). Catalysed by 3-isopropylmalate/(R)-2-methylmalate dehydratase large subunit: GY4MC1_0914; 3-isopropylmalate/(R)-2-methylmalate dehydratase small subunit: GY4MC1_0915. Then: (2R,3S)-3-Isopropylmalate <=> 2-Isopropylmaleate + H2O (R04001, EC 4.2.1.33). Catalysed by 3-isopropylmalate/(R)-2-methylmalate dehydratase large subunit: GY4MC1_0914; 3-isopropylmalate/(R)-2-methylmalate dehydratase small subunit: GY4MC1_0915.
Step 3: (2R,3S)-3-Isopropylmalate <=> 4-Methyl-2-oxopentanoate. (2R,3S)-3-Isopropylmalate + NAD+ <=> (2S)-2-Isopropyl-3-oxosuccinate + NADH + H+ (R04426, EC 1.1.1.85). Catalysed by 3-isopropylmalate dehydrogenase: GY4MC1_0913. Then: 4-Methyl-2-oxopentanoate + CO2 <=> (2S)-2-Isopropyl-3-oxosuccinate (R01652). Non-enzymatic.

## Fatty acid biosynthesis, initiation (module M00082, complete in this genome)
Step 1: Acetyl-CoA <=> Malonyl-CoA. ATP + Acetyl-CoA + HCO3- <=> ADP + Orthophosphate + Malonyl-CoA (R00742, EC 6.4.1.2). Catalysed by acetyl-CoA carboxylase, biotin carboxylase subunit: GY4MC1_1170, GY4MC1_1700; acetyl-CoA carboxylase carboxyl transferase subunit alpha: GY4MC1_0827; acetyl-CoA carboxylase carboxyl transferase subunit beta: GY4MC1_0826; acetyl-CoA carboxylase biotin carboxyl carrier protein: GY4MC1_1169, GY4MC1_1701.
Step 2: Malonyl-CoA <=> Malonyl-[acyl-carrier protein]. Malonyl-CoA + Acyl-carrier protein <=> CoA + Malonyl-[acyl-carrier protein] (R01626, EC 2.3.1.39). Catalysed by [acyl-carrier-protein] S-malonyltransferase: GY4MC1_2720.
Step 3: From the substrate of step 1: Acetyl-CoA <=> Acetyl-[acyl-carrier protein]. Reaction R01624.
Step 4: Acetyl-[acyl-carrier protein] + Malonyl-[acyl-carrier protein] <=> Acetoacetyl-[acp]. Reaction R04355 (GY4MC1_3044), as in step 1 of module M00083.
* Alternative to steps 3-4: Acetyl-CoA + Malonyl-[acyl-carrier protein] <=> Acetoacetyl-[acp]. Acetyl-CoA + Malonyl-[acyl-carrier protein] <=> Acetoacetyl-[acp] + CoA + CO2 (R10707, EC 2.3.1.180). Catalysed by 3-oxoacyl-[acyl-carrier-protein] synthase III: GY4MC1_3045.

## Glycogen biosynthesis, glucose-1P => glycogen/starch (module M00854, complete in this genome)
Step 1: D-Glucose 1-phosphate <=> UDP-glucose. UTP + D-Glucose 1-phosphate <=> Diphosphate + UDP-glucose (R00289, EC 2.7.7.9). Catalysed by UTP--glucose-1-phosphate uridylyltransferase: GY4MC1_3663.
Step 2: UDP-glucose <=> Amylose. Reaction R00292.
Step 3: From the substrate of step 1: D-Glucose 1-phosphate <=> ADP-glucose. ATP + D-Glucose 1-phosphate <=> Diphosphate + ADP-glucose (R00948, EC 2.7.7.27). Catalysed by glucose-1-phosphate adenylyltransferase: GY4MC1_0710, GY4MC1_0711.
Step 4: ADP-glucose <=> Amylose. ADP-glucose + Amylose <=> ADP + Amylose (R02421, EC 2.4.1.21). Catalysed by starch synthase: GY4MC1_0712.
Step 5: Amylose <=> Starch (R02110, EC 2.4.1.18). Catalysed by 1,4-alpha-glucan branching enzyme: GY4MC1_0709.

## Proline metabolism (module M00972, complete in this genome)
Step 1: L-Ornithine <=> L-Glutamate 5-semialdehyde. L-Ornithine + 2-Oxoglutarate <=> L-Glutamate 5-semialdehyde + L-Glutamate (R00667, EC 2.6.1.13). Catalysed by ornithine--oxo-acid transaminase: GY4MC1_3112.
Step 2: L-Glutamate 5-semialdehyde <=> (S)-1-Pyrroline-5-carboxylate. L-Glutamate 5-semialdehyde <=> (S)-1-Pyrroline-5-carboxylate + H2O (R03314). Non-enzymatic.
Step 3: (S)-1-Pyrroline-5-carboxylate <=> L-Proline. L-Proline + NAD+ <=> (S)-1-Pyrroline-5-carboxylate + NADH + H+ (R01248, EC 1.5.1.2). Catalysed by pyrroline-5-carboxylate reductase: GY4MC1_1229. Alternatively: L-Proline + NADP+ <=> (S)-1-Pyrroline-5-carboxylate + NADPH + H+ (R01251, EC 1.5.1.2). Catalysed by pyrroline-5-carboxylate reductase: GY4MC1_1229.
Step 4: L-Proline <=> (S)-1-Pyrroline-5-carboxylate. L-Proline + Quinone <=> (S)-1-Pyrroline-5-carboxylate + Hydroquinone (R01253, EC 1.5.5.2). Catalysed by proline dehydrogenase: GY4MC1_0490.

## Thiamine salvage pathway, HMP/HET => TMP (module M00899, complete in this genome)
Step 1: 5-(2-Hydroxyethyl)-4-methylthiazole <=> 4-Methyl-5-(2-phosphooxyethyl)thiazole. ATP + 5-(2-Hydroxyethyl)-4-methylthiazole <=> ADP + 4-Methyl-5-(2-phosphooxyethyl)thiazole (R04448, EC 2.7.1.50). Catalysed by hydroxyethylthiazole kinase: GY4MC1_1605.
Step 2: New starting compound: 4-Amino-5-hydroxymethyl-2-methylpyrimidine <=> 4-Amino-2-methyl-5-(phosphooxymethyl)pyrimidine. ATP + 4-Amino-5-hydroxymethyl-2-methylpyrimidine <=> ADP + 4-Amino-2-methyl-5-(phosphooxymethyl)pyrimidine (R03471, EC 2.7.1.49). Catalysed by hydroxymethylpyrimidine/phosphomethylpyrimidine kinase: GY4MC1_1606.
Step 3: 4-Amino-2-methyl-5-(phosphooxymethyl)pyrimidine <=> 4-Amino-5-hydroxymethyl-2-methylpyrimidine diphosphate. ATP + 4-Amino-2-methyl-5-(phosphooxymethyl)pyrimidine <=> ADP + 4-Amino-5-hydroxymethyl-2-methylpyrimidine diphosphate (R04509, EC 2.7.4.7). Catalysed by hydroxymethylpyrimidine/phosphomethylpyrimidine kinase: GY4MC1_1606.
Step 4: 4-Amino-5-hydroxymethyl-2-methylpyrimidine diphosphate + 4-Methyl-5-(2-phosphooxyethyl)thiazole <=> Thiamin monophosphate. 4-Amino-5-hydroxymethyl-2-methylpyrimidine diphosphate + 4-Methyl-5-(2-phosphooxyethyl)thiazole <=> Diphosphate + Thiamin monophosphate (R03223, EC 2.5.1.3). Catalysed by thiamine-phosphate pyrophosphorylase: GY4MC1_1607.

## Proline biosynthesis, glutamate => proline (module M00015, complete in this genome)
Step 1: L-Glutamate <=> L-Glutamyl 5-phosphate. ATP + L-Glutamate <=> ADP + L-Glutamyl 5-phosphate (R00239, EC 2.7.2.11). Catalysed by glutamate 5-kinase: GY4MC1_1460.
Step 2: L-Glutamyl 5-phosphate <=> L-Glutamate 5-semialdehyde. L-Glutamate 5-semialdehyde + Orthophosphate + NADP+ <=> L-Glutamyl 5-phosphate + NADPH + H+ (R03313, EC 1.2.1.41). Catalysed by glutamate-5-semialdehyde dehydrogenase: GY4MC1_1459.
Step 3: L-Glutamate 5-semialdehyde <=> (S)-1-Pyrroline-5-carboxylate. L-Glutamate 5-semialdehyde <=> (S)-1-Pyrroline-5-carboxylate + H2O (R03314). Non-enzymatic.
Step 4: (S)-1-Pyrroline-5-carboxylate <=> L-Proline. Reaction R01251 (GY4MC1_1229), as in step 3 of module M00972.

## Pyruvate oxidation, pyruvate => acetyl-CoA (module M00307, complete in this genome)
Step 1: Pyruvate + Thiamin diphosphate => 2-(alpha-Hydroxyethyl)thiamine diphosphate. Pyruvate + Thiamin diphosphate <=> 2-(alpha-Hydroxyethyl)thiamine diphosphate + CO2 (R00014, EC 1.2.4.1, 2.2.1.6). Catalysed by pyruvate dehydrogenase E1 component subunit alpha: GY4MC1_0223, GY4MC1_2841; pyruvate dehydrogenase E1 component subunit beta: GY4MC1_0224, GY4MC1_2840; acetolactate synthase I/II/III large subunit: GY4MC1_0909, GY4MC1_3404; acetolactate synthase I/III small subunit: GY4MC1_0910.
Step 2: 2-(alpha-Hydroxyethyl)thiamine diphosphate + Enzyme N6-(lipoyl)lysine <=> [Dihydrolipoyllysine-residue acetyltransferase] S-acetyldihydrolipoyllysine + Thiamin diphosphate (R03270, EC 1.2.4.1). Catalysed by pyruvate dehydrogenase E1 component subunit alpha: GY4MC1_0223, GY4MC1_2841; pyruvate dehydrogenase E1 component subunit beta: GY4MC1_0224, GY4MC1_2840.
Step 3: [Dihydrolipoyllysine-residue acetyltransferase] S-acetyldihydrolipoyllysine => Acetyl-CoA + Enzyme N6-(dihydrolipoyl)lysine. Acetyl-CoA + Enzyme N6-(dihydrolipoyl)lysine <=> CoA + [Dihydrolipoyllysine-residue acetyltransferase] S-acetyldihydrolipoyllysine (R02569, EC 2.3.1.12). Catalysed by pyruvate dehydrogenase E2 component (dihydrolipoyllysine-residue acetyltransferase): GY4MC1_0222, GY4MC1_2278, GY4MC1_2429, GY4MC1_2839.
* Alternative to steps 1-3: Pyruvate <=> Acetyl-CoA. Pyruvate + CoA + NAD+ <=> Acetyl-CoA + CO2 + NADH + H+ (R00209, EC 1.2.1.104). Catalysed by pyruvate dehydrogenase E1 component subunit alpha: GY4MC1_0223, GY4MC1_2841; pyruvate dehydrogenase E1 component subunit beta: GY4MC1_0224, GY4MC1_2840; dihydrolipoyl dehydrogenase: GY4MC1_1198, GY4MC1_1506, GY4MC1_2838; pyruvate dehydrogenase E2 component (dihydrolipoyllysine-residue acetyltransferase): GY4MC1_0222, GY4MC1_2278, GY4MC1_2429, GY4MC1_2839. Alternatively: 2 Reduced ferredoxin + Acetyl-CoA + CO2 + 2 H+ <=> 2 Oxidized ferredoxin + Pyruvate + CoA (R01196, EC 1.2.7.11). Catalysed by 2-oxoglutarate/2-oxoacid ferredoxin oxidoreductase subunit alpha: GY4MC1_2600; 2-oxoglutarate/2-oxoacid ferredoxin oxidoreductase subunit beta: GY4MC1_2599.
Step 4: Enzyme N6-(dihydrolipoyl)lysine <=> Enzyme N6-(lipoyl)lysine. Reaction R07618 (GY4MC1_1198, GY4MC1_1506, GY4MC1_2838), as in step 3 of module M00011.

## Phosphatidylcholine (PC) biosynthesis, PE => PC (module M00091, complete in this genome)
Step 1: Phosphatidylethanolamine <=> Phosphatidyl-N-methylethanolamine. S-Adenosyl-L-methionine + Phosphatidylethanolamine <=> S-Adenosyl-L-homocysteine + Phosphatidyl-N-methylethanolamine (R02056, EC 2.1.1.17). Catalysed by phosphatidylethanolamine/phosphatidyl-N-methylethanolamine N-methyltransferase: GY4MC1_2270.
